Phospholipid Biosynthesis CL(15:0cycw5/15:0cycw5/16:0/16:1(9Z)) (SMP0001079, PW001063)

Organism: Escherichia coli
Category: Metabolite Pathway / Metabolic

Description
Phospholipids are membrane components in E. coli. The major phospholipids of E. coli are phosphatidylethanolamine, phosphatidylglycerol, and cardiolipin. All phospholipids contain sn-glycerol-3-phosphate esterified with fatty acids at the sn-1 and sn-2 positions. The reaction starts from a glycerone phosphate (dihydroxyacetone phosphate) produced in glycolysis. The glycerone phosphate is transformed into an sn-glycerol 3-phosphate (glycerol 3 phosphate) by NADPH-driven glycerol-3-phosphate dehydrogenase. sn-Glycerol 3-phosphate is transformed to a 1-acyl-sn-glycerol 3-phosphate (lysophosphatidic acid). This can be achieved by an sn-glycerol-3-phosphate acyltransferase that interacts either with a long-chain acyl-CoA or with an acyl-[acp]. The 1-acyl-sn-glycerol 3-phosphate is transformed into a 1,2-diacyl-sn-glycerol 3-phosphate (phosphatidic acid) through a 1-acylglycerol-3-phosphate O-acyltransferase. This compound is then converted into a CPD-diacylglycerol through a CTP phosphatidate cytididyltransferase. CPD-diacylglycerol can be transformed either into an L-1-phosphatidylserine or an L-1-phosphatidylglycerol-phosphate through a phosphatidylserine synthase or a phosphatidylglycerophosphate synthase, respectively. The L-1-phosphatidylserine transforms into L-1-phosphatidylethanolamine through a phosphatidylserine decarboxylase. On the other hand, L-1-phosphatidylglycerol-phosphate gets transformed into an L-1-phosphatidyl-glycerol through a phosphatidylglycerophosphatase. These 2 products combine to produce a cardiolipin and an ethanolamine. The L-1 phosphatidyl-glycerol can also interact with cardiolipin synthase resulting in a glycerol and a cardiolipin.

Steps
1. Hydrogen Ion + PS(16:0/16:0) => PE(16:0/15:0) + Carbon dioxide; enzyme: Phosphatidylserine decarboxylase proenzyme (psd)
2. PG(15:0/16:1) + PE(16:0/15:0) => Ethanolamine + CL(15:0cyclo/15:0cyclo/16:0/16:1(9Z)); enzyme: cardiolipin synthase c (clsC)
3. PG(15:0/16:1) => Glycerol + CL(15:0cyclo/15:0cyclo/15:0cyclo/15:0cyclo); enzyme: cardiolipin synthase (clsB, clsA)
4. Dihydroxyacetone phosphate + Hydrogen Ion + NADPH => NADP + Glycerol 3-phosphate; enzyme: glycerol-3-phosphate dehydrogenase (aerobic) (gpsA); EC 1.1.1.94
5. Acyl carrier protein (acpP) + Glycerol 3-phosphate => Acyl carrier protein (acpP) + LPA(18:1(9Z)/0:0); enzyme: Glycerol-3-phosphate acyltransferase (plsB)
6. LPA(18:1(9Z)/0:0) + Stearoyl-CoA => Coenzyme A + DG(19:1(9Z)/18:1(9Z)/0:0); enzyme: 1-acyl-sn-glycerol-3-phosphate acyltransferase (plsC)
7. Cytidine triphosphate + Hydrogen Ion + DG(19:1(9Z)/18:1(9Z)/0:0) => CDP-DG(19:1(9Z)/18:1(9Z)) + Pyrophosphate; enzyme: Phosphatidate cytidylyltransferase (cdsA)
8. CDP-DG(19:1(9Z)/18:1(9Z)) + Glycerol 3-phosphate => Cytidine monophosphate + Hydrogen Ion + PGP(18:1(9Z)/18:1(9Z)); enzyme: CDP-diacylglycerol--glycerol-3-phosphate 3-phosphatidyltransferase (pgsA)
9. CDP-DG(19:1(9Z)/18:1(9Z)) + L-Serine => Cytidine monophosphate + Hydrogen Ion + PS(19:iso/18:1(9Z)); enzyme: CDP-diacylglycerol--serine O-phosphatidyltransferase (pssA)
10. Acyl carrier protein (acpP) + LPA(18:1(9Z)/0:0) => Acyl carrier protein (acpP) + DG(19:1(9Z)/18:1(9Z)/0:0); enzyme: 1-acyl-sn-glycerol-3-phosphate acyltransferase (plsC)
11. Octadecenoyl-CoA (N-C18:1CoA) + Glycerol 3-phosphate => Coenzyme A + LPA(18:1(9Z)/0:0); enzyme: Glycerol-3-phosphate acyltransferase (plsB)
12. PGP(16:1(9Z)/16:1(9Z)) + Water => PG(16:1(9Z)/16:1(9Z)) + Phosphate; enzyme: phosphatidylglycerophosphatase (pgpB, pgpA)

Linked pathways
glycolysis and pyruvate dehydrogenase (SMP00807)

Proteins
1-acyl-sn-glycerol-3-phosphate acyltransferase (plsC, P26647); Cardiolipin synthase (clsA, P0A6H8); Glycerol-3-phosphate dehydrogenase [NAD(P)+] (gpsA, P0A6S7); Phosphatidylglycerophosphatase A (pgpA, P18200); CDP-diacylglycerol--serine O-phosphatidyltransferase (pssA, P23830); Putative cardiolipin synthase ybhO (clsB, P0AA84); Acyl carrier protein (acpP, P0A6A8); Glycerol-3-phosphate acyltransferase (plsB, P0A7A7); CDP-diacylglycerol--glycerol-3-phosphate 3-phosphatidyltransferase (pgsA, P0ABF8); cardiolipin synthase c (clsC, P75919); Phosphatidate cytidylyltransferase (cdsA, P0ABG1); Phosphatidylserine decarboxylase proenzyme (psd, P0A8K1); Phosphatidylglycerophosphatase B (pgpB, P0A924)

Metabolites
CDP-DG(19:1(9Z)/18:1(9Z)); CL(15:0cyclo/15:0cyclo/15:0cyclo/15:0cyclo); CL(15:0cyclo/15:0cyclo/16:0/16:1(9Z)); Carbon dioxide; Coenzyme A; Cytidine monophosphate; Cytidine triphosphate; DG(19:1(9Z)/18:1(9Z)/0:0); Dihydroxyacetone phosphate; Ethanolamine; Glycerol; Glycerol 3-phosphate; Hydrogen Ion; L-Serine; LPA(18:1(9Z)/0:0); NADP; NADPH; Octadecenoyl-CoA (N-C18:1CoA); PE(16:0/15:0); PG(15:0/16:1); PG(16:1(9Z)/16:1(9Z)); PGP(16:1(9Z)/16:1(9Z)); PGP(18:1(9Z)/18:1(9Z)); PS(16:0/16:0); PS(19:iso/18:1(9Z)); Phosphate; Pyrophosphate; Stearoyl-CoA; Water

References
PMID 26443744, PMID 8041620, PMID 9278503, PMID 16738553, PMID 10074094, PMID 6251087, PMID 6997313, PMID 1557036, PMID 2995358, PMID 2002065, PMID 9205837, PMID 3042771, PMID 7610040, PMID 3003065, PMID 8195097, PMID 9097040, PMID 2846511, PMID 8940025